A KEGG organism pathway
Organism: Microbulbifer sp. A4B17 (Prokaryotes > Bacteria > other Gammaproteobacteria > Microbulbifer)
Derived from the reference map by orthology, which does not show that the pathway is active here.

## Genes
- BTJ40_16490: molecular chaperone HtpG [K04079]
- BTJ40_18875: Hsp20/alpha crystallin family protein [K13993]

The pathway described above: Protein processing in endoplasmic reticulum - Microbulbifer sp. A4B17
KEGG pathway mii04141
Class: Genetic Information Processing > Folding, sorting and degradation
